Pyrimidine catabolism in an organism or community that the file does not name
Subsystem of Recon 2.2 (macsbio/efmviz), a genome-scale metabolic model of an organism or community that the file does not name. It holds 46 reactions and 28 genes.

- cytosine → uracil in the cytoplasm. Cytosine deaminase (EC 3.5.4.1), no gene assigned. NOTES: JLR. Part of a famous suicide gene combination with 5-fluorocytosine
- uracil → 5,6-dihydrouracil in the cytoplasm. dihydrouracil dehydrogenase (NADP) (EC 1.3.1.2), encoded by HGNC:3012. NOTES: _01-26-05 IT based on Lu et al., JBC,1992,24,17102-17109
- 5,6-dihydrouracil → N-carbamoyl-beta-alaninate in the cytoplasm. dihydropyrimidinase (5,6-dihydrouracil) (EC 3.5.2.2), encoded by HGNC:3013 or HGNC:3014 or HGNC:3015.
- N-carbamoyl-beta-alaninate → beta-alanine in the cytoplasm. b-ureidopropionase (EC 3.5.1.6), encoded by HGNC:16297. NOTES: SAB balanced
- 5,6-dihydrouracil → uracil in the cytoplasm. dihydrouracil dehydrogenase (NADP) (EC 1.3.1.2), encoded by HGNC:3012. NOTES: _01-26-05 IT based on Lu et al., JBC,1992,24,17102-17109
- alpha-D-ribose 1-phosphate(2-) + uracil → uridine in the cytoplasm. pyrimidine-nucleoside phosphorylase (uracil) (EC 2.4.2.2), encoded by HGNC:12576 or HGNC:23061. NOTES: JLR- added reversible form of PYNP2
- uridine → alpha-D-ribose 1-phosphate(2-) + uracil in the cytoplasm. pyrimidine-nucleoside phosphorylase (uracil) (EC 2.4.2.2), encoded by HGNC:12576 or HGNC:23061. NOTES: JLR- added reversible form of PYNP2
- 5,6-dihydrouracil → uracil in the cytoplasm. 5,6-Dihydrouracil:NAD+ oxidoreductase Pyrimidine metabolism EC:1.3.1.1, no gene assigned.
- →. dCMP deaminase (EC 3.5.4.12), encoded by HGNC:2710.
- → 2'-deoxyuridine in the cytoplasm. 5-nucleotidase (dUMP) (EC 3.1.3.5), encoded by HGNC:17144 or HGNC:17820. NOTES: Wide specificity for 5'-nucleotides Also see EC 3.1.3.31
- → uridine in the cytoplasm. 5-nucleotidase (UMP) (EC 3.1.3.5), encoded by HGNC:17820. NOTES: Wide specificity for 5'-nucleotides Also see EC 3.1.3.31
- → uridine in the lysosome. 5-nucleotidase (UMP), lysosome (EC 3.1.3.5), encoded by HGNC:123 or HGNC:124 or HGNC:125 or HGNC:29609. NOTES: Wide specificity for 5'-nucleotides Also see EC 3.1.3.31 IT
- → 2'-deoxycytidine in the cytoplasm. 5-nucleotidase (dCMP) (EC 3.1.3.5), encoded by HGNC:17144 or HGNC:17818 or HGNC:17820 or HGNC:4678 or HGNC:8021. NOTES: Wide specificity for 5'-nucleotides Also see EC 3.1.3.31
- 2'-deoxycytidine → 2'-deoxyuridine in the cytoplasm. deoxycytidine deaminase (EC 3.5.4.14), encoded by HGNC:1712 or HGNC:13203.
- 2'-deoxycytidine → in the cytoplasm. ATP:deoxycitidine 5-phosphotransferase Pyrimidine metabolism EC:2.7.1.74, encoded by HGNC:2704.
- → 2'-deoxycytidine in the lysosome. 5-nucleotidase (dCMP), lysosomal (EC 3.1.3.5), encoded by HGNC:123 or HGNC:124 or HGNC:125 or HGNC:29609. NOTES: Wide specificity for 5'-nucleotides Also see EC 3.1.3.31 IT
- → cytidine in the cytoplasm. 5-nucleotidase (CMP) (EC 3.1.3.5), encoded by HGNC:17144 or HGNC:17818 or HGNC:17820 or HGNC:8021 or HGNC:8022. NOTES: Wide specificity for 5'-nucleotides Also see EC 3.1.3.31
- cytidine → uridine in the cytoplasm. cytidine deaminase (EC 3.5.4.5), encoded by HGNC:1712 or HGNC:13203.
- → cytidine in the lysosome. 5-nucleotidase (CMP), lysosome (EC 3.1.3.5), encoded by HGNC:123 or HGNC:124 or HGNC:125 or HGNC:29609. NOTES: Wide specificity for 5'-nucleotides Also see EC 3.1.3.31 IT
- → thymidine in the cytoplasm. 5-nucleotidase (dTMP) (EC 3.1.3.5), encoded by HGNC:17144 or HGNC:17818 or HGNC:17820 or HGNC:8021 or HGNC:8022. NOTES: Wide specificity for 5'-nucleotides Also see EC 3.1.3.31. Not clear whether it is cytosolic but enzymes in this metabolism often are
- thymidine → 2-deoxy-D-ribofuranose 1-phosphate(2-) + thymine in the cytoplasm. thymidine phosphorylase (EC 2.4.2.4), encoded by HGNC:3148.
- 2-deoxy-D-ribofuranose 1-phosphate(2-) → 2-deoxy-D-ribose in the cytoplasm. 2-deoxy-D-ribose 1-phosphate phosphorylase (EC 3.1.3.10), no gene assigned.
- 2-deoxy-D-ribofuranose 1-phosphate(2-) + thymine → thymidine in the cytoplasm. thymidine phosphorylase (EC 2.4.2.4), encoded by HGNC:3148.
- thymine → 5,6-dihydrothymine in the cytoplasm. 5,6-Dihydrothymine:NAD+ oxidoreductase Pyrimidine metabolism EC:1.3.1.1, no gene assigned.
- 5,6-dihydrothymine → 3-ureidoisobutyric acid in the cytoplasm. dihydropyrimidinase (dihydrothymine) (EC 3.5.2.2), encoded by HGNC:3013. NOTES: Also acts on dihydrothymine and hydantoin. Found not specific evidence in PubMed, but Dihydropyrimidinase is supposed to be in cytosol and catalyze this reaction. Old information
- 3-ureidoisobutyric acid → (R)-3-aminoisobutyric acid in the cytoplasm. beta-ureidopropionase (D-3-amino-isobutanoate forming) (EC 3.5.1.6), encoded by HGNC:16297.
- 5,6-dihydrothymine → thymine in the cytoplasm. dihydrothymin dehydrogenase (NADP) (EC 1.3.1.2), encoded by HGNC:3012. NOTES: _01-26-05 IT based on Lu et al., JBC,1992,24,17102-17109
- thymine → 5,6-dihydrothymine in the cytoplasm. dihydrothymin dehydrogenase (NADP) (EC 1.3.1.2), encoded by HGNC:3012. NOTES: _01-26-05 IT based on Lu et al., JBC,1992,24,17102-17109
- → thymidine in the lysosome. 5-nucleotidase (dTMP), lysosomal (EC 3.1.3.5), encoded by HGNC:123 or HGNC:124 or HGNC:125 or HGNC:29609. NOTES: Wide specificity for 5'-nucleotides Also see EC 3.1.3.31 IT
- →. CDP diphosphohydrolase Pyrimidine metabolism EC:3.6.1.5, encoded by HGNC:24860 or HGNC:3363 or HGNC:3365.
- →. CTP diphosphohydrolase Pyrimidine metabolism EC:3.6.1.5, encoded by HGNC:24860 or HGNC:3363 or HGNC:3365.
- →. Uridine triphosphate pyrophosphohydrolase Pyrimidine metabolism EC:3.6.1.19, encoded by HGNC:6176.
- thymine → 5,6-dihydrothymine in the mitochondrion. 5,6-Dihydrothymine:NAD+ oxidoreductase Pyrimidine metabolism EC:1.3.1.1, no gene assigned.
- →. 2-Deoxyguanosine 5-triphosphate pyrophosphohydrolase Purine metabolism EC:3.6.1.19, encoded by HGNC:6176.
- →. dTDP diphosphohydrolase Pyrimidine metabolism EC:3.6.1.5, encoded by HGNC:24860 or HGNC:3363 or HGNC:3365.
- →. dTTP nucleotidohydrolase Pyrimidine metabolism EC:3.6.1.39, encoded by HGNC:24860 or HGNC:3363 or HGNC:3365.
- →. dUTP diphosphatase (EC 3.6.1.-, 3.6.1.23, 3.6.1.9), no gene assigned.
- →. CDP diphosphohydrolase Pyrimidine metabolism EC:3.6.1.5, encoded by HGNC:24860 or HGNC:3363 or HGNC:3365.
- →. CTP diphosphohydrolase Pyrimidine metabolism EC:3.6.1.5, encoded by HGNC:24860 or HGNC:3363 or HGNC:3365.
- →. 2-Deoxyguanosine 5-triphosphate pyrophosphohydrolase Purine metabolism EC:3.6.1.19, encoded by HGNC:6176.
- →. dTDP diphosphohydrolase Pyrimidine metabolism EC:3.6.1.5, encoded by HGNC:24860 or HGNC:3363 or HGNC:3365.
- →. dTTP nucleotidohydrolase Pyrimidine metabolism EC:3.6.1.39, encoded by HGNC:24860 or HGNC:3363 or HGNC:3365.
- (R)-3-aminoisobutyric acid + pyruvate → 2-methyl-3-oxopropanoate + L-alanine in the mitochondrion. D-3-Amino-isobutanoate:pyruvate aminotransferase, mitochondrial (EC 2.6.1.40), encoded by HGNC:14412.
- 2-methyl-3-oxopropanoate + L-alanine → (R)-3-aminoisobutyric acid + pyruvate in the mitochondrion. D-3-Amino-isobutanoate:pyruvate aminotransferase, mitochondrial (EC 2.6.1.40), encoded by HGNC:14412.
- (R)-3-aminoisobutyric acid + 2-oxoglutarate(2-) → 2-methyl-3-oxopropanoate + L-glutamate(1-) in the mitochondrion. (R)-3-Amino-2-methylpropanoate:2-oxoglutarate aminotransferase EC:2.6.1.22, encoded by HGNC:23.
- 2-methyl-3-oxopropanoate + L-glutamate(1-) → (R)-3-aminoisobutyric acid + 2-oxoglutarate(2-) in the mitochondrion. (R)-3-Amino-2-methylpropanoate:2-oxoglutarate aminotransferase EC:2.6.1.22, encoded by HGNC:23.